A KEGG organism pathway
Organism: Acinetobacter baumannii MDR-ZJ06 (Prokaryotes > Bacteria > other Gammaproteobacteria > Acinetobacter)
Projected from a reference pathway through KEGG orthologs, so not all of it need apply to this organism.

[Genes]
* secY (ABZJ_03441): preprotein translocase subunit SecY [K03076]
* secE (ABZJ_00324): preprotein translocase subunit SecE [K03073]
* secG (ABZJ_00375): preprotein translocase subunit SecG [K03075]
* secD (ABZJ_03351): protein translocase subunit SecD [K03072]
* secF (ABZJ_03352): protein translocase subunit SecF [K03074]
* yajC (ABZJ_03350): preprotein translocase subunit YajC [K03210]
* yidC (ABZJ_00009): membrane protein insertase YidC [K03217]
* ABZJ_03293: protein translocase subunit SecA [K03070; EC 7.4.2.8]
* ABZJ_00568: protein-export protein SecB [K03071]
* ABZJ_00793: signal recognition particle protein [K03106; EC 3.6.5.4]
* ffs (ABZJ_04900): signal recognition particle sRNA small type [K01983]
* ftsY (ABZJ_02226): signal recognition particle-docking protein FtsY [K03110]
* tatA (ABZJ_00508): twin-arginine translocase TatA/TatE family subunit [K03116]
* tatB (ABZJ_00507): twin-arginine translocase subunit TatB [K03117]
* tatC (ABZJ_00506): twin-arginine translocase subunit TatC [K03118]
* lepB (ABZJ_02981): signal peptidase I [K03100; EC 3.4.21.89]
* ABZJ_00043: lipoprotein signal peptidase [K03101; EC 3.4.23.36]

Name of this pathway: Protein export - Acinetobacter baumannii MDR-ZJ06
KEGG pathway abz03060
Class: Genetic Information Processing > Folding, sorting and degradation
